Carbon metabolism - Cryptobacterium curtum
KEGG pathway ccu01200
Organism: Cryptobacterium curtum (Prokaryotes > Bacteria > Actinomycetota > Cryptobacterium)
The steps and any description are KEGG's general ones. This genome's genes are matched to them by orthology.
Class: Pathway map

Citrate cycle, first carbon oxidation, oxaloacetate => 2-oxoglutarate (module M00010, complete in this genome):
1) Oxaloacetate + Acetyl-CoA <=> Citrate. Citrate + CoA <=> Acetyl-CoA + H2O + Oxaloacetate (R00351, EC 2.3.3.5). Catalysed by 2-methylcitrate synthase: Ccur_12790.
2) Citrate => Isocitrate. Citrate <=> cis-Aconitate + H2O (R01325, EC 4.2.1.3). Catalysed by aconitate hydratase A / 2-methylisocitrate dehydratase: Ccur_02390. Then: Isocitrate <=> cis-Aconitate + H2O (R01900, EC 4.2.1.3). Catalysed by aconitate hydratase A / 2-methylisocitrate dehydratase: Ccur_02390. Alternatively: Citrate <=> Isocitrate (R01324, EC 4.2.1.3). Catalysed by aconitate hydratase A / 2-methylisocitrate dehydratase: Ccur_02390.
3) Isocitrate <=> 2-Oxoglutarate. Isocitrate + NAD+ <=> 2-Oxoglutarate + CO2 + NADH + H+ (R00709, EC 1.1.1.41). Catalysed by isocitrate dehydrogenase (NAD+): Ccur_02380.

Pentose phosphate pathway, non-oxidative phase, fructose-6P => ribose-5P (module M00007, complete in this genome):
1) D-Fructose 6-phosphate + D-Glyceraldehyde 3-phosphate <=> D-Erythrose 4-phosphate + D-Xylulose 5-phosphate. Reaction R01067. No gene is listed for this step.
2) D-Erythrose 4-phosphate + D-Fructose 6-phosphate <=> Sedoheptulose 7-phosphate + D-Glyceraldehyde 3-phosphate. Sedoheptulose 7-phosphate + D-Glyceraldehyde 3-phosphate <=> D-Erythrose 4-phosphate + D-Fructose 6-phosphate (R08575, EC 2.2.1.2). Catalysed by transaldolase: Ccur_09310.
3) Sedoheptulose 7-phosphate + D-Glyceraldehyde 3-phosphate <=> D-Ribose 5-phosphate + D-Xylulose 5-phosphate. Reaction R01641. No gene is listed for this step.
4) D-Xylulose 5-phosphate <=> D-Ribulose 5-phosphate. D-Ribulose 5-phosphate <=> D-Xylulose 5-phosphate (R01529, EC 5.1.3.1). Catalysed by ribulose-phosphate 3-epimerase: Ccur_06930.
5) D-Ribulose 5-phosphate <=> D-Ribose 5-phosphate. D-Ribose 5-phosphate <=> D-Ribulose 5-phosphate (R01056, EC 5.3.1.6). Catalysed by ribose 5-phosphate isomerase B: Ccur_12150.

Cysteine biosynthesis, serine => cysteine (module M00021, complete in this genome):
1) L-Serine => O-Acetyl-L-serine. L-Serine + Acetyl-CoA <=> O-Acetyl-L-serine + CoA (R00586, EC 2.3.1.30). Catalysed by serine O-acetyltransferase: Ccur_10990.
2) O-Acetyl-L-serine + Hydrogen sulfide => L-Cysteine. O-Acetyl-L-serine + Hydrogen sulfide <=> L-Cysteine + Acetate (R00897, EC 2.5.1.47). Catalysed by cysteine synthase: Ccur_02140, Ccur_05340.

Phosphate acetyltransferase-acetate kinase pathway, acetyl-CoA => acetate (module M00579, complete in this genome):
1) Acetyl-CoA <=> Acetyl phosphate. Acetyl-CoA + Orthophosphate <=> CoA + Acetyl phosphate (R00230, EC 2.3.1.8). Catalysed by phosphate acetyltransferase: Ccur_06290.
2) Acetyl phosphate <=> Acetate. ATP + Acetate <=> ADP + Acetyl phosphate (R00315, EC 2.7.2.1). Catalysed by acetate kinase: Ccur_06280.

Glycolysis (Embden-Meyerhof pathway), glucose => pyruvate (module M00001, partly present):
1) alpha-D-Glucose => alpha-D-Glucose 6-phosphate. ATP + alpha-D-Glucose <=> ADP + alpha-D-Glucose 6-phosphate (R01786, EC 2.7.1.2). Catalysed by glucokinase: Ccur_06730.
2) alpha-D-Glucose 6-phosphate <=> D-Fructose 6-phosphate (R13199, EC 5.3.1.9). Catalysed by glucose-6-phosphate isomerase: Ccur_01170.
3) D-Fructose 6-phosphate => D-Fructose 1,6-bisphosphate. Reaction R00756 or R05805. No gene is listed for this step.
4) D-Fructose 1,6-bisphosphate <=> Glycerone phosphate + D-Glyceraldehyde 3-phosphate (R01068, EC 4.1.2.13). Catalysed by fructose-bisphosphate aldolase / 6-deoxy-5-ketofructose 1-phosphate synthase: Ccur_03540.
5) Glycerone phosphate <=> D-Glyceraldehyde 3-phosphate. D-Glyceraldehyde 3-phosphate <=> Glycerone phosphate (R01015, EC 5.3.1.1). Catalysed by triosephosphate isomerase (TIM): Ccur_07150.
6) D-Glyceraldehyde 3-phosphate <=> 3-Phospho-D-glyceroyl phosphate. D-Glyceraldehyde 3-phosphate + Orthophosphate + NAD+ <=> 3-Phospho-D-glyceroyl phosphate + NADH + H+ (R01061, EC 1.2.1.12). Catalysed by glyceraldehyde 3-phosphate dehydrogenase (phosphorylating): Ccur_07130.
7) 3-Phospho-D-glyceroyl phosphate <=> 3-Phospho-D-glycerate. ATP + 3-Phospho-D-glycerate <=> ADP + 3-Phospho-D-glyceroyl phosphate (R01512, EC 2.7.2.3). Catalysed by phosphoglycerate kinase: Ccur_07140.
8) 3-Phospho-D-glycerate <=> 2-Phospho-D-glycerate. 2-Phospho-D-glycerate <=> 3-Phospho-D-glycerate (R01518, EC 5.4.2.12). Catalysed by 2,3-bisphosphoglycerate-independent phosphoglycerate mutase: Ccur_07160.
9) 2-Phospho-D-glycerate <=> Phosphoenolpyruvate. 2-Phospho-D-glycerate <=> Phosphoenolpyruvate + H2O (R00658, EC 4.2.1.11). Catalysed by enolase 1/2/3: Ccur_10480.
10) Phosphoenolpyruvate => Pyruvate. Reaction R00200. No gene is listed for this step.

Further reactions:
  Acetyl-CoA => Malonyl-CoA. ATP + Acetyl-CoA + HCO3- <=> ADP + Orthophosphate + Malonyl-CoA (R00742, EC 6.4.1.2). Catalysed by acetyl-CoA carboxylase biotin carboxyl carrier protein: Ccur_01980.
  Succinate <=> Fumarate. Quinone + Succinate <=> Hydroquinone + Fumarate (R02164, EC 1.3.5.1). Catalysed by succinate dehydrogenase iron-sulfur subunit: Ccur_06190.
  Acetyl-CoA <=> Pyruvate. 2 Reduced ferredoxin + Acetyl-CoA + CO2 + 2 H+ <=> 2 Oxidized ferredoxin + Pyruvate + CoA (R01196, EC 1.2.7.1, 1.2.7.11). Catalysed by pyruvate ferredoxin oxidoreductase alpha subunit: Ccur_08370; pyruvate ferredoxin oxidoreductase beta subunit: Ccur_08360; pyruvate ferredoxin oxidoreductase gamma subunit: Ccur_08380; 2-oxoglutarate/2-oxoacid ferredoxin oxidoreductase subunit alpha: Ccur_07900; 2-oxoglutarate/2-oxoacid ferredoxin oxidoreductase subunit beta: Ccur_07890; pyruvate-ferredoxin/flavodoxin oxidoreductase: Ccur_09770.
  D-Fructose 1,6-bisphosphate => D-Fructose 6-phosphate. D-Fructose 1,6-bisphosphate + H2O <=> D-Fructose 6-phosphate + Orthophosphate (R00762, EC 3.1.3.11). Catalysed by fructose-1,6-bisphosphatase II: Ccur_07950.
  Acetyl-CoA <=> Pyruvate. Pyruvate + CoA + Oxidized flavodoxin <=> Acetyl-CoA + CO2 + Reduced flavodoxin (R10866, EC 1.2.8.1). Catalysed by pyruvate-ferredoxin/flavodoxin oxidoreductase: Ccur_09770.
  Pyruvate => Phosphoenolpyruvate. ATP + Pyruvate + Orthophosphate <=> AMP + Phosphoenolpyruvate + Diphosphate (R00206, EC 2.7.9.1). Catalysed by pyruvate, orthophosphate dikinase: Ccur_00390.
  Succinyl-CoA <=> 2-Oxoglutarate. 2 Reduced ferredoxin + Succinyl-CoA + CO2 + 2 H+ <=> 2 Oxidized ferredoxin + 2-Oxoglutarate + CoA (R01197, EC 1.2.7.11, 1.2.7.3). Catalysed by 2-oxoglutarate/2-oxoacid ferredoxin oxidoreductase subunit alpha: Ccur_07900; 2-oxoglutarate/2-oxoacid ferredoxin oxidoreductase subunit beta: Ccur_07890; 2-oxoglutarate ferredoxin oxidoreductase subunit delta: Ccur_07910; 2-oxoglutarate ferredoxin oxidoreductase subunit gamma: Ccur_07880.
  Glycine => L-Serine. 5,10-Methylenetetrahydrofolate + Glycine + H2O <=> Tetrahydrofolate + L-Serine (R00945, EC 2.1.2.1). Catalysed by glycine hydroxymethyltransferase: Ccur_12140.
  Acetate => Acetyl-CoA. ATP + Acetate + CoA <=> AMP + Diphosphate + Acetyl-CoA (R00235, EC 6.2.1.1). Catalysed by acetyl-CoA synthetase: Ccur_07940.
  CO2 => Formate. CO2 + Hydrogen <=> Formate (R12754, EC 1.17.98.5). Catalysed by formate dehydrogenase (hydrogenase) / hydrogen-dependent carbon dioxide reductase: Ccur_00920.
  Formate + Tetrahydrofolate => 10-Formyltetrahydrofolate. Tetrahydrofolate + Formate + ATP <=> ADP + Orthophosphate + 10-Formyltetrahydrofolate (R00943, EC 6.3.4.3). Catalysed by formate--tetrahydrofolate ligase: Ccur_02250.
  10-Formyltetrahydrofolate => 5,10-Methenyltetrahydrofolate. 5,10-Methenyltetrahydrofolate + H2O <=> 10-Formyltetrahydrofolate + H+ (R01655, EC 3.5.4.9). Catalysed by methylenetetrahydrofolate dehydrogenase (NADP+) / methenyltetrahydrofolate cyclohydrolase: Ccur_00190; methenyltetrahydrofolate cyclohydrolase: Ccur_00200.
  5,10-Methenyltetrahydrofolate => 5,10-Methylenetetrahydrofolate. 5,10-Methylenetetrahydrofolate + NADP+ <=> 5,10-Methenyltetrahydrofolate + NADPH (R01220, EC 1.5.1.5). Catalysed by methylenetetrahydrofolate dehydrogenase (NADP+) / methenyltetrahydrofolate cyclohydrolase: Ccur_00190.
  3-Phospho-D-glycerate => 3-Phosphonooxypyruvate. 3-Phospho-D-glycerate + NAD+ <=> 3-Phosphonooxypyruvate + NADH + H+ (R01513, EC 1.1.1.95). Catalysed by D-3-phosphoglycerate dehydrogenase / 2-oxoglutarate reductase: Ccur_03390.
  D-Ribose 5-phosphate <=> 5-Phospho-alpha-D-ribose 1-diphosphate. ATP + D-Ribose 5-phosphate <=> AMP + 5-Phospho-alpha-D-ribose 1-diphosphate (R01049, EC 2.7.6.1). Catalysed by ribose-phosphate pyrophosphokinase: Ccur_03970.
  (Z)-But-2-ene-1,2,3-tricarboxylate <=> (2S,3R)-3-Hydroxybutane-1,2,3-tricarboxylate. (2S,3R)-3-Hydroxybutane-1,2,3-tricarboxylate <=> (Z)-But-2-ene-1,2,3-tricarboxylate + H2O (R04425, EC 4.2.1.99). Catalysed by aconitate hydratase A / 2-methylisocitrate dehydratase: Ccur_02390.
  (S)-3-Hydroxybutanoyl-CoA <=> Acetoacetyl-CoA. (S)-3-Hydroxybutanoyl-CoA + NADP+ <=> Acetoacetyl-CoA + NADPH + H+ (R01976, EC 1.1.1.157). Catalysed by 3-hydroxybutyryl-CoA dehydrogenase: Ccur_03690.
  alpha-D-Glucose 6-phosphate <=> beta-D-Fructose 6-phosphate (R02740, EC 5.3.1.9). Catalysed by glucose-6-phosphate isomerase: Ccur_01170.
  L-Serine => Ammonia + Pyruvate. L-Serine <=> Pyruvate + Ammonia (R00220, EC 4.3.1.17). Catalysed by L-serine dehydratase: Ccur_10070.
  Ammonia => Carbamoyl phosphate. ATP + Ammonia + HCO3- <=> ADP + Carbamoyl phosphate + H2O (R00150, EC 2.7.2.2). Catalysed by carbamate kinase: Ccur_06560.
  Formate => CO2. Formate + NAD+ <=> H+ + CO2 + NADH (R00519, EC 1.17.1.9). Catalysed by formate dehydrogenase major subunit: Ccur_11280; formate dehydrogenase iron-sulfur subunit: Ccur_11270; formate dehydrogenase subunit gamma: Ccur_11260.

Modules complete in this genome:
  Cysteine biosynthesis, serine => cysteine (M00021)
  Citrate cycle, first carbon oxidation, oxaloacetate => 2-oxoglutarate (M00010)
  PRPP biosynthesis, ribose-5P => PRPP (M00005)
  Pentose phosphate pathway, non-oxidative phase, fructose-6P => ribose-5P (M00007)
  Phosphate acetyltransferase-acetate kinase pathway, acetyl-CoA => acetate (M00579)
  Pyruvate oxidation, pyruvate => acetyl-CoA (M00307)
